AGORA2 Helicobacter pylori GAM103Bi: Vitamin A metabolism
Organism: Helicobacter pylori GAM103Bi
4 reactions and 6 genes.
Reactions are grouped by the subsystem they have in other AGORA2 strains.

1. Retinol Dehydrogenase (All-Trans) (RDH1), EC 1.1.1.1, 1.1.1.105
   NAD+ + All-trans-Retinol <-> H+ + NADH + All-trans-Retinal  (cytoplasm)
   Genes: WP_025452284.1 or HMPREF1393_RS07925 or HMPREF1393_RS07880

2. Retinol Isomerase (11-Cis) (RETI1), EC 5.2.1.7
   All-trans-Retinol <-> 11-cis-retinol  (cytoplasm)
   Genes: WP_001926967.1

3. Long-Chain-Alcohol O-Fatty-Acyltransferase (HMR_6671), EC 2.3.1.75, 2.3.1.76, 2.3.1.135
   Palmitoyl-CoA (n-C16:0CoA) + 11-cis-retinol <-> 11-Cis-Retinyl-Palmitate + CoA  (cytoplasm)
   Genes: WP_025452290.1 or HMPREF1393_RS08420

4. Acyl-CoA:retinol O-acyltransferase (RTNLAT)
   Acyl coenzyme A + All-trans-Retinol <-> Retinyl Ester + CoA + H+  (cytoplasm)
   Genes: WP_025452290.1 or HMPREF1393_RS08420